AGORA2 Streptococcus agalactiae GB00865: Glutamate metabolism
Organism: Streptococcus agalactiae GB00865
5 reactions and 6 genes.

reaction | equation | compartment | EC | gene rule | PMID
GLUR: glutamate racemase | D-Glutamate <=> L-glutamate | cytosol | 5.1.1.3 | SAG0341_RS116440 or WP_000378349.1 | -
G1PT: ATP:L-glutamate 1-phosphotransferase | ATP + L-glutamate + H+ <=> ADP + L-Glutamyl 1-phosphate | cytosol | - | QOR44_RS08600 [WP_001096753.1] or SAG0341_RS120625 | -
GLNS: Glutamine Synthetase | ATP + L-glutamate + Ammonium => ADP + L-glutamine + H+ + phosphate | cytosol | 6.3.1.2 | SAG0341_RS120610 | -
GLUDy: glutamate dehydrogenase (NADP) | L-glutamate + H2O + NADP+ <=> 2-Oxoglutarate + H+ + NADPH + Ammonium | cytosol | 1.4.1.4 | SAG0341_RS121700 | -
P5CD: 1-pyrroline-5-carboxylate dehydrogenase | 1-Pyrroline-5-carboxylate + 2 H2O + NAD+ => L-glutamate + H+ + NADH | cytosol | 1.5.1.12 | - | -